glycolysisIV(plantcytosol) in an organism or community that the file does not name
Subsystem of PlantCoreMetabolism v1.3.0 (Toepfer-Lab/cobramod), a genome-scale metabolic model of an organism or community that the file does not name. It holds 18 reactions.

1. 3PGAREARR-RXN:Phosphoglycerate mutase, EC 5.4.2.1
   3-Phosphoglycerate <-> 2-PG  (plastid)

2. 2PGADEHYDRAT-RXN:Phosphopyruvate hydratase, EC 4.2.1.11
   2-PG <-> H2O + PHOSPHO-ENOL-PYRUVATE  (plastid)

3. PEPDEPHOS-RXN:Pyruvate kinase, EC 2.7.1.40
   PHOSPHO-ENOL-PYRUVATE + 0.2 aADP + 0.9 H+ + 0.8 ADP -> Pyruvate + 0.9 ATP + 0.1 aATP  (plastid)

4. PHOSGLYPHOS-RXN:Phosphoglycerate kinase, EC 2.7.2.3
   0.9 ATP + 0.1 aATP + 0.1 H+ + 3-Phosphoglycerate <-> 0.2 aADP + 1,3-Bisphospho-D-glycerate + 0.8 ADP  (plastid)

5. GAPOXNPHOSPHN-RXN:Glyceraldehyde 3-phosphate dehydrogenase (phosphorylating), EC 1.2.1.12
   Glyceraldehyde3-phosphate + Pi + NAD <-> H+ + NADH + 1,3-Bisphospho-D-glycerate  (plastid)

6. 6PFRUCTPHOS-RXN:NIL, EC 2.7.1.11
   0.9 ATP + 0.1 aATP + FRUCTOSE-6P -> 0.9 H+ + 0.2 aADP + FRUCTOSE-16-DIPHOSPHATE + 0.8 ADP  (plastid)

7. F16ALDOLASE-RXN:Fructose-bisphosphate aldolase, EC 4.1.2.13
   FRUCTOSE-16-DIPHOSPHATE <-> Glyceraldehyde3-phosphate + DIHYDROXY-ACETONE-PHOSPHATE  (plastid)

8. TRIOSEPISOMERIZATION-RXN:Triosephosphate isomerase, EC 5.3.1.1
   Glyceraldehyde3-phosphate <-> DIHYDROXY-ACETONE-PHOSPHATE  (plastid)

9. 2.7.1.90-RXN:Diphosphate--fructose-6-phosphate 1-phosphotransferase
   0.35 aPPI + FRUCTOSE-6P + 0.65 PPi <-> 1.05 H+ + 0.3 aPi + FRUCTOSE-16-DIPHOSPHATE + 0.7 Pi  (cytoplasm)

10. F16ALDOLASE-RXN:Fructose-bisphosphate aldolase, EC 4.1.2.13
   FRUCTOSE-16-DIPHOSPHATE <-> DIHYDROXY-ACETONE-PHOSPHATE + Glyceraldehyde3-phosphate  (cytoplasm)

11. TRIOSEPISOMERIZATION-RXN:Triosephosphate isomerase, EC 5.3.1.1
   Glyceraldehyde3-phosphate <-> DIHYDROXY-ACETONE-PHOSPHATE  (cytoplasm)

12. GAPOXNPHOSPHN-RXN:Glyceraldehyde 3-phosphate dehydrogenase (phosphorylating), EC 1.2.1.12
   Glyceraldehyde3-phosphate + 0.7 Pi + NAD + 0.3 aPi <-> 1.3 H+ + NADH + 1,3-Bisphospho-D-glycerate  (cytoplasm)

13. PHOSGLYPHOS-RXN:Phosphoglycerate kinase, EC 2.7.2.3
   0.15 H+ + 3-Phosphoglycerate + 0.65 ATP + 0.35 aATP <-> 0.5 ADP + 1,3-Bisphospho-D-glycerate + 0.5 aADP  (cytoplasm)

14. PEPDEPHOS-RXN:Pyruvate kinase, EC 2.7.1.40
   0.85 H+ + 0.5 aADP + PHOSPHO-ENOL-PYRUVATE + 0.5 ADP -> 0.65 ATP + Pyruvate + 0.35 aATP  (cytoplasm)

15. 6PFRUCTPHOS-RXN:NIL, EC 2.7.1.11
   FRUCTOSE-6P + 0.65 ATP + 0.35 aATP -> 0.85 H+ + FRUCTOSE-16-DIPHOSPHATE + 0.5 ADP + 0.5 aADP  (cytoplasm)

16. 1.2.1.9-RXN:Glyceraldehyde-3-phosphate dehydrogenase (NADP+)
   NADP + H2O + Glyceraldehyde3-phosphate -> 2 H+ + 3-Phosphoglycerate + NADPH  (cytoplasm)

17. 3PGAREARR-RXN:Phosphoglycerate mutase, EC 5.4.2.1
   3-Phosphoglycerate <-> 2-PG  (cytoplasm)

18. 2PGADEHYDRAT-RXN:Phosphopyruvate hydratase, EC 4.2.1.11
   2-PG <-> H2O + PHOSPHO-ENOL-PYRUVATE  (cytoplasm)